EMBL GEMs Chlorobium phaeobacteroides BS1: NAD Metabolism
Organism: Chlorobium phaeobacteroides BS1
3 reactions and 1 gene.
The model file names no subsystems; reactions are grouped by the subsystem or pathway that their identifiers have in BiGG, VMH, KEGG or MetaCyc, so a group may be only a fragment of its pathway.

- Phosphate + N Ribosylnicotinamide C11H15N2O5 ⇌ H+ + Nicotinamide + Alpha-D-Ribose 1-phosphate in the cytosol. Purine nucleoside phosphorylase (EC 2.4.2.1), encoded by WP_012475177.1.
- H+ + Nicotinate + Alpha-D-Ribose 1-phosphate → Phosphate + Nicotinate D-ribonucleoside in the cytosol. Nucleotide phosphatase (EC 2.4.2.1), encoded by WP_012475177.1.
- ATP + Nicotinate D-ribonucleoside → ADP + H+ + Nicotinate D-ribonucleotide in the cytosol. Nicotinate D-ribonucleotide synthase (ATP) (EC 2.7.1.173), no gene assigned.